Path2Models BMID000000142286: Aminoacyl-tRNA biosynthesis
Organism: Chlamydia trachomatis serovar E (strain E/150)
26 reactions and 42 genes.
The model assigns no subsystems; reactions are grouped by the KEGG pathway of their KEGG reaction, so a group may be only a fragment of its pathway. Arrows are two-way because the pipeline did not curate directions.

- (6S)-5,6,7,8-tetrahydrofolate + N-formylmethionyl-tRNA(fMet) ⇌ 10-formyltetrahydrofolate(2-) + Met-tRNA(Met) in the intracellular. 10-Formyltetrahydrofolate:L-methionyl-tRNA N-formyltransferase (EC 2.1.2.9), encoded by E150_02805.
- H(+) + diphosphate(3-) + AMP + Met-tRNA(Met) ⇌ ATP + L-methionine zwitterion + tRNA(Met) in the intracellular. L-Methionine:tRNAMet ligase (AMP-forming) (EC 6.1.1.10), encoded by E150_00170 or MetaCyc_GJU4_33_MONOMER.
- H(+) + ATP + L-cysteine zwitterion + tRNA(Cys) ⇌ diphosphate(3-) + AMP + L-cysteinyl-tRNA(Cys) in the intracellular. L-Cysteine:tRNA(Cys) ligase (AMP-forming) (EC 6.1.1.16), encoded by E150_04175 or MetaCyc_GJU4_831_MONOMER.
- ATP + L-glutamate + tRNA(Glu) ⇌ diphosphate(3-) + AMP + L-glutamyl-tRNA(Glu) in the intracellular. L-glutamate:tRNA(Glu) ligase (AMP-forming) (EC 6.1.1.17, 6.1.1.24), encoded by E150_02340 or MetaCyc_GJU4_472_MONOMER.
- H2O + ATP + L-glutamine zwitterion + L-glutamyl-tRNA(Glu) ⇌ 2 H(+) + ADP + L-glutamate + Gln-tRNA(Gln) + phosphate in the intracellular. Glu-tRNA(Gln):L-glutamine amido-ligase(ADP-forming) (EC 6.3.5.7), encoded by E150_00015 or E150_00020 or E150_00025 or MetaCyc_GJU4_3_MONOMER.
- H(+) + diphosphate(3-) + AMP + Gln-tRNA(Gln) ⇌ ATP + L-glutamine zwitterion + tRNA(Gln) in the intracellular. L-Glutamine:tRNA(Gln) ligase (AMP-forming) (EC 6.1.1.18), no gene assigned.
- H2O + ATP + L-glutamine zwitterion + L-aspartyl-tRNA(Asn) ⇌ 2 H(+) + ADP + L-glutamate + Asn-tRNA(Asn) + phosphate in the intracellular. Asp-tRNA(Asn):L-glutamine amido-ligase (ADP-forming) (EC 6.3.5.6), encoded by E150_00015 or E150_00020 or E150_00025 or MetaCyc_GJU4_3_MONOMER.
- H(+) + diphosphate(3-) + AMP + Asn-tRNA(Asn) ⇌ L-asparagine zwitterion + ATP + tRNA(Asn) in the intracellular. L-Asparagine:tRNA(Asn) ligase (AMP-forming) (EC 6.1.1.22), no gene assigned.
- ATP + L-aspartate(1-) + tRNA(Asn) ⇌ diphosphate(3-) + AMP + L-aspartyl-tRNA(Asn) in the intracellular. L-Aspartate:tRNAAsp ligase (AMP-forming) (EC 6.1.1.-, 6.1.1.23), no gene assigned.
- ATP + L-aspartate(1-) + tRNA(Asp) ⇌ diphosphate(3-) + AMP + L-aspartyl-tRNA(Asn) in the intracellular. L-Aspartate:tRNA(Asp) ligase (AMP-forming) (EC 6.1.1.12, 6.1.1.23), encoded by E150_02865 or MetaCyc_GJU4_573_MONOMER.
- H(+) + diphosphate(3-) + AMP + L-isoleucyl-tRNA(Ile) ⇌ L-isoleucine zwitterion + ATP + tRNA(Ile) in the intracellular. L-Isoleucine:tRNA(Ile) ligase (AMP-forming) (EC 6.1.1.5), encoded by E150_00105.
- H(+) + diphosphate(3-) + AMP + L-histidyl-tRNA(His) ⇌ L-histidine zwitterion + ATP + tRNA(His) in the intracellular. L-Histidine:tRNA(His) ligase (AMP-forming) (EC 6.1.1.21), encoded by E150_02870 or MetaCyc_GJU4_574_MONOMER.
- H(+) + diphosphate(3-) + AMP + L-phenylalanyl-tRNA(Phe) ⇌ ATP + tRNA(Phe) + L-phenylalanine in the intracellular. L-Phenylalanine:tRNA(Ala) ligase (AMP-forming) (EC 6.1.1.20), encoded by E150_02510 or E150_04485 or MetaCyc_GJU4_505_MONOMER or MetaCyc_GJU4_890_MONOMER.
- 2 H(+) + diphosphate(3-) + AMP + Arg-tRNA(Arg) ⇌ ATP + L-argininium(1+) + tRNA(Arg) in the intracellular. L-Arginine:tRNA(Arg) ligase (AMP-forming) (EC 6.1.1.19), encoded by E150_02400 or MetaCyc_GJU4_481_MONOMER.
- H(+) + diphosphate(3-) + AMP + glycyl-tRNA(Gly) ⇌ glycine + ATP + tRNA(Gly) in the intracellular. glycine:tRNA(Gly) ligase (AMP-forming) (EC 6.1.1.14), encoded by E150_04250 or MetaCyc_GJU4_846_MONOMER.
- H(+) + diphosphate(3-) + AMP + L-seryl-tRNA(Ser) ⇌ ATP + L-serine + tRNA(Ser) in the intracellular. L-Serine:tRNA(Ser) ligase (AMP-forming) (EC 6.1.1.11), encoded by E150_03885 or MetaCyc_GJU4_770_MONOMER.
- H(+) + ATP + L-serine + tRNA(Sec) ⇌ diphosphate(3-) + AMP + L-seryl-tRNA(Sec) in the intracellular. L-serine:tRNASec ligase (AMP-forming) (EC 6.1.1.11), encoded by E150_03885 or MetaCyc_GJU4_770_MONOMER.
- H(+) + diphosphate(3-) + AMP + L-valyl-tRNA(Val) ⇌ L-valine zwitterion + ATP + tRNA(Val) in the intracellular. L-Valine:tRNAVal ligase (AMP-forming) (EC 6.1.1.9), encoded by E150_01565 or MetaCyc_GJU4_316_MONOMER.
- H(+) + diphosphate(3-) + AMP + Ala-tRNA(Ala) ⇌ ATP + L-alanine zwitterion + tRNA(Ala) in the intracellular. L-Alanine:tRNA(Ala) ligase (AMP-forming) (EC 6.1.1.7), encoded by E150_03990 or MetaCyc_GJU4_794_MONOMER.
- H(+) + ATP + L-lysinium(1+) + MNXM95609 ⇌ diphosphate(3-) + AMP + L-lysyl-tRNA(Lys) in the intracellular. L-Lysine:tRNALys ligase (AMP-forming) (EC 6.1.1.6), encoded by E150_04170 or MetaCyc_GJU4_830_MONOMER.
- H(+) + diphosphate(3-) + AMP + Leu-tRNA(Leu) ⇌ L-leucine zwitterion + ATP + tRNA(Leu) in the intracellular. L-Leucine:tRNA(Leu) ligase (AMP-forming) (EC 6.1.1.4), encoded by E150_01085 or MetaCyc_GJU4_220_MONOMER.
- H(+) + diphosphate(3-) + AMP + L-threonyl-tRNA(Thr) ⇌ L-threonine zwitterion + ATP + tRNA(Thr) in the intracellular. L-Threonine:tRNA(Thr) ligase (AMP-forming) (EC 6.1.1.3), encoded by E150_03070 or MetaCyc_GJU4_612_MONOMER.
- H(+) + diphosphate(3-) + AMP + L-tryptophyl-tRNA(Trp) ⇌ ATP + tRNA(Trp) + L-tryptophan zwitterion in the intracellular. L-Tryptophan -tRNA(Trp) ligase (AMP-forming) (EC 6.1.1.2), encoded by E150_03090 or MetaCyc_GJU4_616_MONOMER.
- H(+) + diphosphate(3-) + AMP + L-tyrosyl-tRNA(Tyr) ⇌ ATP + L-tyrosine zwitterion + tRNA(Tyr) in the intracellular. L-Tyrosine:tRNA(Tyr) ligase (AMP-forming) (EC 6.1.1.1), encoded by E150_00335 or MetaCyc_GJU4_66_MONOMER.
- H(+) + diphosphate(3-) + AMP + L-prolyl-tRNA(Pro) ⇌ L-proline + ATP + tRNA(Pro) in the intracellular. L-proline:tRNA(Pro) ligase (AMP-forming) (EC 6.1.1.15), encoded by E150_02060 or MetaCyc_GJU4_415_MONOMER.
- H(+) + ATP + tRNA(Gln) + L-glutamate ⇌ diphosphate(3-) + AMP + L-glutamyl-tRNA(Glu) in the intracellular. L-Glutamate:tRNA(Gln) ligase (AMP-forming) (EC 6.1.1.24), encoded by MetaCyc_GJU4_472_MONOMER.

Genes: E150_02805, E150_02340, MetaCyc_GJU4_472_MONOMER, E150_00105, E150_02870, MetaCyc_GJU4_574_MONOMER, E150_02510, E150_04485, MetaCyc_GJU4_505_MONOMER, MetaCyc_GJU4_890_MONOMER, E150_02400, MetaCyc_GJU4_481_MONOMER, E150_04175, MetaCyc_GJU4_831_MONOMER, E150_04250, MetaCyc_GJU4_846_MONOMER, E150_02865, MetaCyc_GJU4_573_MONOMER, E150_03885, MetaCyc_GJU4_770_MONOMER, E150_00170, MetaCyc_GJU4_33_MONOMER, E150_01565, MetaCyc_GJU4_316_MONOMER, E150_03990, MetaCyc_GJU4_794_MONOMER, E150_04170, MetaCyc_GJU4_830_MONOMER, E150_01085, MetaCyc_GJU4_220_MONOMER, E150_03070, MetaCyc_GJU4_612_MONOMER, E150_03090, MetaCyc_GJU4_616_MONOMER, E150_00335, MetaCyc_GJU4_66_MONOMER, E150_02060, MetaCyc_GJU4_415_MONOMER, E150_00015, E150_00020, E150_00025, MetaCyc_GJU4_3_MONOMER